SRR9205555.asm1 (Gibbons-Lab/2021_microbiome_course_data): Methylglyoxal Metabolism
Organism: an organism or community that the file does not name
6 reactions and 11 genes.
The model file names no subsystems; reactions are grouped by the subsystem or pathway that their identifiers have in BiGG, VMH, KEGG or MetaCyc, so a group may be only a fragment of its pathway.

reaction | equation | compartment | EC | gene rule | PMID
Methylglyoxal synthase | Dihydroxyacetone phosphate → Methylglyoxal + Phosphate | cytosol | 4.2.3.3 | k141_419_19 (can also be spontaneous) | -
Aldose reductase (methylglyoxal) | H+ + Methylglyoxal + NADPH → Acetol cytosol + NADP+ | cytosol | 1.1.1.- | k141_160_92 or k141_288_60 or k141_288_89 or k141_465_57 or k141_485_23 or k141_536_163 or k141_68_79 | -
D-Lactaldehyde:NAD+ 1-oxidoreductase | H+ + Methylglyoxal + NADH → D-Lactaldehyde + NAD+ | cytosol | 1.1.1.78, 1.1.1.79 | k141_465_57 | -
Lacaldehyde reductase (R-propane-1,2-diol forming) | H+ + D-Lactaldehyde + NADH ⇌ (R)-Propane-1,2-diol + NAD+ | cytosol | 1.1.1.77 | k141_413_420 or k141_465_57 | -
Lactoylglutathione lyase | Reduced glutathione + Methylglyoxal → (R)-S-Lactoylglutathione | cytosol | 4.4.1.5 | k141_609_5 | -
Hydroxyacylglutathione hydrolase | H2O + (R)-S-Lactoylglutathione → Reduced glutathione + H+ + D-Lactate | cytosol | 3.1.2.6 | k141_541_273 | -

Genes: k141_160_92, k141_288_60, k141_288_89, k141_465_57, k141_485_23, k141_536_163, k141_68_79, k141_541_273, k141_413_420, k141_609_5, k141_419_19